One subsystem of SRR9205905.asm1 (Gibbons-Lab/2021_microbiome_course_data), a genome-scale metabolic model of an organism or community that the file does not name: 5 reactions and 4 genes.
The model file names no subsystems; reactions are grouped by the subsystem or pathway that their identifiers have in BiGG, VMH, KEGG or MetaCyc, so a group may be only a fragment of its pathway.

1. Galactose-6-phosphate isomerase
   D-Galactose 6-phosphate ⇌ D-Tagatose 6-phosphate  (cytosol)
   Genes: k141_48_88

2. CT6PT
   CTP + D-Tagatose 6-phosphate → CDP + H+ + D-Tagatose 1,6-biphosphate  (cytosol)
   Genes: k141_56_282

3. UT6PT
   D-Tagatose 6-phosphate + UTP → H+ + D-Tagatose 1,6-biphosphate + UDP  (cytosol)
   Genes: k141_56_282

4. Aldose 1-epimerase (galactose), EC 5.1.3.3
   Beta D-Galactose → D-Galactose  (cytosol)
   Genes: k141_8_51

5. Raffinose galactohydrolase, EC 3.2.1.22
   H2O + Raffinose → D-Galactose + Sucrose  (cytosol)
   Genes: k141_21_171

Genes: k141_56_282, k141_48_88, k141_8_51, k141_21_171

Subsystem: Galactose metabolism